One subsystem of EMBL GEMs Streptococcus pyogenes M1 GAS SF370, a genome-scale metabolic model of Streptococcus pyogenes M1 GAS SF370: 3 reactions and 3 genes.
The model file names no subsystems; reactions are grouped by the subsystem or pathway that their identifiers have in BiGG, VMH, KEGG or MetaCyc, so a group may be only a fragment of its pathway.

reaction | equation | compartment | EC | gene rule | PMID
Adenylate kinase (Inorganic triphosphate) | AMP + Inorganic triphosphate <=> ADP + Diphosphate | cytosol | 2.7.4.3 | NP_268481.1 | -
CMP deaminase | CMP + H+ + H2O => Ammonium + UMP | cytosol | 3.5.4.12 | NP_269825.1 | -
CTP synthase  NH3 | ATP + Ammonium + UTP => ADP + CTP + 2 H+ + Phosphate | cytosol | 6.3.4.2 | NP_269881.1 | -

Subsystem: Nucleotide Metabolism